Lactobacillus rhamnosus strain IBL027 (Tjmoutinho/Lactobacillus): Glycine, serine and threonine metabolism
Organism: Lacticaseibacillus rhamnosus
20 reactions and 23 genes.
The model file names no subsystems; reactions are grouped by the subsystem or pathway that their identifiers have in BiGG, VMH, KEGG or MetaCyc, so a group may be only a fragment of its pathway.

1. ATP:L-aspartate 4-phosphotransferase, EC 2.7.2.4
   ATP + L-Aspartate ⇌ ADP + 4-Phospho-L-aspartate  (cytosol)
   Genes: 47715_._314_._peg_._1102 or 47715_._314_._peg_._2186

2. L-Aspartate-4-semialdehyde:NADP+ oxidoreductase (phosphorylating), EC 1.2.1.11
   NADPH + H+ + 4-Phospho-L-aspartate → NADP + Phosphate + L-Aspartate4-semialdehyde  (cytosol)
   Genes: 47715_._314_._peg_._2184 or 47715_._314_._peg_._2184

3. L-Homoserine:NAD+ oxidoreductase, EC 1.1.1.3
   NAD + L-Homoserine ⇌ NADH + H+ + L-Aspartate4-semialdehyde  (cytosol)
   Genes: 47715_._314_._peg_._1101 or 47715_._314_._peg_._1101

4. L-Homoserine:NADP+ oxidoreductase, EC 1.1.1.3
   NADP + L-Homoserine ⇌ NADPH + H+ + L-Aspartate4-semialdehyde  (cytosol)
   Genes: 47715_._314_._peg_._1101 or 47715_._314_._peg_._1101

5. ATP:(R)-glycerate 3-phosphotransferase, EC 2.7.1.31
   ATP + Glycerate ⇌ ADP + H+ + 3-Phosphoglycerate  (cytosol)
   Genes: 47715_._314_._peg_._2727

6. 3-Phospho-D-glycerate:NAD+ 2-oxidoreductase, EC 1.1.1.95
   NAD + 3-Phosphoglycerate ⇌ NADH + H+ + 3-Phosphonooxypyruvate  (cytosol)
   Genes: 47715_._314_._peg_._3083 or 47715_._314_._peg_._524 or 47715_._314_._peg_._729

7. D-Glycerate:NADP+ 2-oxidoreductase, EC 1.1.1.79, 1.1.1.81
   NADP + Glycerate ⇌ NADPH + H+ + Hydroxypyruvate  (cytosol)
   Genes: 47715_._314_._peg_._1529 or 47715_._314_._peg_._1529

8. D-Glycerate:NAD+ 2-oxidoreductase, EC 1.1.1.26, 1.1.1.29, 1.1.1.81
   NAD + Glycerate ⇌ NADH + H+ + Hydroxypyruvate  (cytosol)
   Genes: 47715_._314_._peg_._1529 or 47715_._314_._peg_._1529 or 47715_._314_._peg_._1529

9. ATP:L-homoserine O-phosphotransferase, EC 2.7.1.39
   ATP + L-Homoserine ⇌ ADP + H+ + O-Phospho-L-homoserine  (cytosol)
   Genes: 47715_._314_._peg_._1099

10. O-phospho-L-homoserine phosphate-lyase (adding water;L-threonine-forming), EC 4.2.3.1, 4.2.99.2
   H2O + O-Phospho-L-homoserine → Phosphate + L-Threonine  (cytosol)
   Genes: 47715_._314_._peg_._1100

11. rxn12191, EC 1.1.1.-, 1.1.1.1
   NADP + Choline ⇌ NADPH + H+ + Betaine aldehyde  (cytosol)
   Genes: 47715_._314_._peg_._155 or 47715_._314_._peg_._898

12. choline dehydrogenase, EC 1.1.1.1
   NAD + Choline ⇌ NADH + H+ + Betaine aldehyde  (cytosol)
   Genes: 47715_._314_._peg_._155 or 47715_._314_._peg_._898

13. L-cystathionine cysteine-lyase (deaminating; 2-oxobutanoate-forming), EC 4.4.1.1
   H2O + Cystathionine → NH3 + L-Cysteine + 2-Oxobutyrate  (cytosol)
   Genes: 47715_._314_._peg_._2712

14. S-Adenosyl-L-methionine:glycine N-methyltransferase, EC 2.1.1.156, 2.1.1.162, 2.1.1.20
   S-Adenosyl-homocysteine + H+ + Sarcosine → S-Adenosyl-L-methionine + Glycine  (cytosol)

15. 5,10-Methylenetetrahydrofolate:glycine hydroxymethyltransferase, EC 2.1.2.1
   H2O + Glycine + 5-10-Methylenetetrahydrofolate ⇌ L-Serine + Tetrahydrofolate  (cytosol)
   Genes: 47715_._314_._peg_._2070

16. L-serine ammonia-lyase, EC 4.2.1.13, 4.3.1.17, 4.3.1.19
   L-Serine → NH3 + Pyruvate  (cytosol)
   Genes: (47715_._314_._peg_._2019 or 47715_._314_._peg_._2020) and 47715_._314_._peg_._2018

17. L-serine hydro-lyase [adding 1-C-(indol-3-yl)glycerol 3-phosphate; L-tryptophan and glyceraldehyde-3-phosphate-forming], EC 4.2.1.20
   L-Serine + Indoleglycerol phosphate → H2O + L-Tryptophan + Glyceraldehyde3-phosphate  (cytosol)
   Genes: 47715_._314_._peg_._2205 and 47715_._314_._peg_._2206

18. S-aminomethyldihydrolipoylprotein:(6S)-tetrahydrofolate aminomethyltransferase (ammonia-forming), EC 2.1.2.10
   Tetrahydrofolate + S-Aminomethyldihydrolipoylprotein → NH3 + 5-10-Methylenetetrahydrofolate + Dihydrolipolprotein  (cytosol)
   Genes: 47715_._314_._peg_._2050 or 47715_._314_._peg_._1376

19. dihydrolipoylprotein:NAD+ oxidoreductase, EC 1.8.1.4
   NAD + Dihydrolipolprotein ⇌ NADH + H+ + Lipoylprotein  (cytosol)
   Genes: 47715_._314_._peg_._2050 or 47715_._314_._peg_._2050

20. L-Arginine:glycine amidinotransferase, EC 2.1.4.1
   Glycine + L-Arginine ⇌ Ornithine + Glycocyamine  (cytosol)
   Genes: 47715_._314_._peg_._2256

Genes: 47715_._314_._peg_._2019, 47715_._314_._peg_._2020, 47715_._314_._peg_._2018, 47715_._314_._peg_._2050, 47715_._314_._peg_._1102, 47715_._314_._peg_._2186, 47715_._314_._peg_._2727, 47715_._314_._peg_._2070, 47715_._314_._peg_._1101, 47715_._314_._peg_._2184, 47715_._314_._peg_._1529, 47715_._314_._peg_._1099, 47715_._314_._peg_._2256, 47715_._314_._peg_._155, 47715_._314_._peg_._898, 47715_._314_._peg_._1100, 47715_._314_._peg_._3083, 47715_._314_._peg_._524, 47715_._314_._peg_._729, 47715_._314_._peg_._1376, 47715_._314_._peg_._2712, 47715_._314_._peg_._2205, 47715_._314_._peg_._2206